One subsystem of Model Exported from COBRA Toolbox (LucianaMartins26/DielModels), a genome-scale metabolic model of an organism or community that the file does not name: 20 reactions and 39 genes.
The model file names no subsystems; reactions are grouped by the subsystem or pathway that their identifiers have in BiGG, VMH, KEGG or MetaCyc, so a group may be only a fragment of its pathway.

1. N-(5-Phospho-D-ribosyl)anthranilate:pyrophosphate
   Diphosphate + N_(5_Phospho_D_ribosyl)anthranilate ⇌ 5_Phospho_alpha_D_ribose 1_diphosphate + Anthranilate  (cytosol)
   Genes: 102591549 and 102606053

2. Chorismate pyruvate-lyase (amino-accepting)
   NH3 + Chorismate ⇌ H2O + Pyruvate + Anthranilate  (cytosol)
   Genes: (102595737 and 102594419 and 102594750) or 102591009

3. Phosphoenolpyruvate:D-erythrose-4-phosphate
   H2O + D_Erythrose 4_phosphate + Phosphoenolpyruvate ⇌ Orthophosphate + 2_Dehydro_3_deoxy_D_arabino_heptonate 7_phosphate  (cytosol)
   Genes: 102577887 and 102603629 and 102577618 and 102592476

4. 2-Dehydro-3-deoxy-D-arabino-heptonate 7-phosphate phosphate-lyase
   2_Dehydro_3_deoxy_D_arabino_heptonate 7_phosphate ⇌ Orthophosphate + 3_Dehydroquinate  (cytosol)
   Genes: 102598775

5. 3-Dehydroquinate hydro-lyase
   3_Dehydroquinate ⇌ H2O + 3_Dehydroshikimate  (cytosol)
   Genes: 102578356 and 102605317 and 102577865

6. Shikimate:NADP+ 5-oxidoreductase
   NADP+ + Shikimate ⇌ H+ + NADPH + 3_Dehydroshikimate  (cytosol)
   Genes: 102578356 and 102605317 and 102577865

7. ATP:shikimate 3-phosphotransferase
   ATP + Shikimate ⇌ ADP + Shikimate 3_phosphate  (cytosol)
   Genes: 102589179 and 102585983

8. Phosphoenolpyruvate:3-phosphoshikimate
   Phosphoenolpyruvate + Shikimate 3_phosphate ⇌ Orthophosphate + 5_O_(1_Carboxyvinyl)_3_phosphoshikimate  (cytosol)
   Genes: 102600915 and 102588219

9. 5-O-(1-Carboxyvinyl)-3-phosphoshikimate phosphate-lyase
   5_O_(1_Carboxyvinyl)_3_phosphoshikimate ⇌ Orthophosphate + Chorismate  (cytosol)
   Genes: 102589491 and 102580455

10. Chorismate pyruvate-lyase (amino-accepting)
   L_Glutamine + Chorismate → L_Glutamate + Pyruvate + Anthranilate  (cytosol)
   Genes: (102595737 and 102594419 and 102594750) or 102591009

11. L-arogenate:2-oxoglutarate aminotransferase
   2_Oxoglutarate + L_Arogenate ⇌ L_Glutamate + Prephenate  (cytosol)
   Genes: 102601259

12. Chorismate pyruvatemutase
   Chorismate ⇌ Prephenate  (cytosol)
   Genes: 102599197 and 102589786

13. Prephenate hydro-lyase (decarboxylating)
   Prephenate ⇌ H2O + CO2 + Phenylpyruvate  (cytosol)
   Genes: 102599157 and 102599370 and 102579641 and 102602486

14. L-Aspartate:2-oxoglutarate aminotransferase
   L_Aspartate + Prephenate ⇌ Oxaloacetate + L_Arogenate  (cytosol)
   Genes: 102601259

15. L-arogenate:NAD+ oxidoreductase
   NADP+ + L_Arogenate ⇌ H+ + NADPH + CO2 + L_Tyrosine  (cytosol)
   Genes: 102587993 and 102579802 and 102605098

16. L-Arogenate hydro-lyase (decarboxylating)
   L_Arogenate → H2O + CO2 + L_Phenylalanine  (cytosol)
   Genes: 102599157 and 102599370 and 102579641 and 102602486

17. N-(5-Phospho-beta-D-ribosyl)anthranilate ketol-isomerase
   N_(5_Phospho_D_ribosyl)anthranilate ⇌ 1_(2_Carboxyphenylamino)_1_deoxy_D_ribulose 5_phosphate  (cytosol)
   Genes: 102587991 and 102597995

18. 1-(2-Carboxyphenylamino)-1-deoxy-D-ribulose-5-phosphate
   1_(2_Carboxyphenylamino)_1_deoxy_D_ribulose 5_phosphate → H2O + CO2 + Indoleglycerol phosphate  (cytosol)
   Genes: 102596235

19. (1S,2R)-1-C-(indol-3-yl)glycerol 3-phosphate
   Indoleglycerol phosphate ⇌ D_Glyceraldehyde 3_phosphate + Indole  (cytosol)
   Genes: 102592296 or (102578868 and 102581209 and 102588810 and 102580186) or 102588644

20. L-Serine hydro-lyase (adding indoleglycerol-phosphate)
   L_Serine + Indole ⇌ H2O + L_Tryptophan  (cytosol)
   Genes: 102592296 or (102578868 and 102581209 and 102588810 and 102580186) or 102588644

Subsystem: Phenylalanine, tyrosine and tryptophan biosynthesis